Sporosarcina_sp_MAG_02_testmultiplegenomes (TheMEMOLab/SalmonMicrobialGenomeAtlas_SMGA), a genome-scale metabolic model of an organism or community that the file does not name: subsystems with one or two reactions

- 5-Dehydro-4-deoxy-D-glucarate => 2-Hydroxy-3-oxopropanoate + Pyruvate in the cytosol. 5-dehydro-4-deoxyglucarate aldolase (EC 4.1.2.20), encoded by Sporosarcina_sp._MAG_02__testmultiplegenomes.RAST.CDS.1226.
- 2-Hydroxy-3-oxopropanoate + Pyruvate <=> 2-Dehydro-3-deoxy-D-glucarate in the cytosol. 2-dehydro-3-deoxyglucarate aldolase (EC 4.1.2.20), encoded by Sporosarcina_sp._MAG_02__testmultiplegenomes.RAST.CDS.1226.
Subsystem: Ascorbate and aldarate metabolism

- 3-Oxoadipate + Succinyl-CoA => 3-Oxoadipyl-CoA + Succinate in the cytosol. 3-oxoadipate CoA-transferase (EC 2.8.3.6), encoded by Sporosarcina_sp._MAG_02__testmultiplegenomes.RAST.CDS.1274 or Sporosarcina_sp._MAG_02__testmultiplegenomes.RAST.CDS.1275.
- 2-Carboxy-2,5-dihydro-5-oxofuran-2-acetate + proton => 5-Oxo-4,5-dihydrofuran-2-acetate + Carbon dioxide in the cytosol. 4-carboxymuconolactone decarboxylase (EC 4.1.1.44), encoded by Sporosarcina_sp._MAG_02__testmultiplegenomes.RAST.CDS.1303 or Sporosarcina_sp._MAG_02__testmultiplegenomes.RAST.CDS.1047.
Subsystem: Benzoate degradation

- L-arabinitol + Nicotinamide adenine dinucleotide phosphate <=> L-arabinose + proton + Nicotinamide adenine dinucleotide phosphate - reduced in the cytosol. L-arabinitol:NADP oxidoreductase, encoded by Sporosarcina_sp._MAG_02__testmultiplegenomes.RAST.CDS.2090.
Subsystem: Pentose and glucuronate interconversions

- Adenine + 5-Phospho-alpha-D-ribose 1-diphosphate => AMP + Diphosphate in the cytosol. Adenine Phosphoribosyltransferase (EC 2.4.2.7, 2.4.2.8), encoded by Sporosarcina_sp._MAG_02__testmultiplegenomes.RAST.CDS.676.
- 5-Phospho-alpha-D-ribose 1-diphosphate + uracil => Diphosphate + UMP in the cytosol. uracil phosphoribosyltransferase (EC 2.4.2.9), encoded by Sporosarcina_sp._MAG_02__testmultiplegenomes.RAST.CDS.563.
Subsystem: Nucleotide salvage pathway

- L-cysteinylglycine + Water => L-cysteine + Glycine in the cytosol. Alanyl Aminopeptidase (Cys-Gly) (EC 3.4.11.1, 3.4.11.2, 3.4.11.23), encoded by Sporosarcina_sp._MAG_02__testmultiplegenomes.RAST.CDS.2077 or Sporosarcina_sp._MAG_02__testmultiplegenomes.RAST.CDS.2451 or (Sporosarcina_sp._MAG_02__testmultiplegenomes.RAST.CDS.241 or Sporosarcina_sp._MAG_02__testmultiplegenomes.RAST.CDS.866 or Sporosarcina_sp._MAG_02__testmultiplegenomes.RAST.CDS.1474).
- L-cysteinylglycine + L-glutamate => Reduced glutathione + Water in the cytosol. Gamma-glutamyltransferase, no gene assigned.
Subsystem: Glutathione metabolism

- NG,NG-Dimethyl-L-arginine + Water <=> L-citrulline + Dimethylamine in the cytosol. NG,NG-Dimethyl-L-arginine dimethylamidohydrolase, encoded by Sporosarcina_sp._MAG_02__testmultiplegenomes.RAST.CDS.2343.
- Water + Peptide-L-methionine + Oxidized thioredoxin <=> Peptide-L-methionine (R)-S-oxide + Reduced thioredoxin in the cytosol. Peptide-methionine thioredoxin-disulfide S-oxidoreductase, encoded by Sporosarcina_sp._MAG_02__testmultiplegenomes.RAST.CDS.1901 or Sporosarcina_sp._MAG_02__testmultiplegenomes.RAST.CDS.301.
Subsystem: Others

- D-Fructose 1-phosphate <=> Dihydroxyacetone phosphate + D-Glyceraldehyde in the cytosol. D-Fructose 1-Phosphate D-Glyceraldehyde-3-Phosphate-Lyase (EC 4.1.2.13), encoded by Sporosarcina_sp._MAG_02__testmultiplegenomes.RAST.CDS.818 or Sporosarcina_sp._MAG_02__testmultiplegenomes.RAST.CDS.644.
- ATP + D-Fructose => ADP + D-Fructose 6-phosphate + proton in the cytosol. Hexokinase (D-Fructose:ATP) (EC 2.7.1.1, 2.7.1.4), encoded by Sporosarcina_sp._MAG_02__testmultiplegenomes.RAST.CDS.2966.
Subsystem: Fructose and mannose metabolism

- dTTP + D-Glucose 1-phosphate + proton => dTDP-glucose(2-) + Diphosphate in the cytosol. Glucose-1-Phosphate Thymidylyltransferase (EC 2.7.7.24), no gene assigned.
- dTDP-glucose(2-) => dTDP-4-dehydro-6-deoxy-alpha-D-glucose(2-) + Water in the cytosol. DTDPglucose 4, 6-Dehydratase (EC 4.2.1.46), no gene assigned.
Subsystem: Nucleotide sugar metabolism

- D-Glucose 1-phosphate + proton + UTP <=> Diphosphate + UDPglucose in the cytosol. UTP-Glucose-1-Phosphate Uridylyltransferase, no gene assigned.
- UDPglucose <=> UDP-D-galactose(2-) in the cytosol. UDPglucose 4-Epimerase (EC 5.1.3.2), encoded by Sporosarcina_sp._MAG_02__testmultiplegenomes.RAST.CDS.2983.
Subsystem: Galactose metabolism

- Carbon dioxide + Water <=> proton + Bicarbonate in the cytosol. Carboxylic Acid Dissociation, encoded by Sporosarcina_sp._MAG_02__testmultiplegenomes.RAST.CDS.2081.
Subsystem: Miscellaneous

- 3-Hydroxy-3-(4-methylpent-3-en-1-yl)glutaryl-CoA <=> 7-Methyl-3-oxo-6-octenoyl-CoA + Acetate in the cytosol. 3-hydroxy-3-(4-methylpent-3-en-1-yl)glutaryl-CoA acetate-lyase, encoded by Sporosarcina_sp._MAG_02__testmultiplegenomes.RAST.CDS.2282.
Subsystem: Geraniol degradation

- Water + Isochorismate => 2,3-Dihydro-2,3-dihydroxybenzoate + Pyruvate in the cytosol. isochorismatase (EC 3.3.2.1), encoded by Sporosarcina_sp._MAG_02__testmultiplegenomes.RAST.CDS.1139.
Subsystem: Biosynthesis of siderophore group nonribosomal peptides

- Nicotinamide adenine dinucleotide - reduced + 2 Nitric oxide + 2 O2 => proton + Nicotinamide adenine dinucleotide + 2 Nitrate in the cytosol. nitric oxide dioxygenase (EC 1.14.12.17), encoded by Sporosarcina_sp._MAG_02__testmultiplegenomes.RAST.CDS.2578.
- Nicotinamide adenine dinucleotide phosphate - reduced + 2 Nitric oxide + 2 O2 => proton + Nicotinamide adenine dinucleotide phosphate + 2 Nitrate in the cytosol. nitric oxide dioxygenase (EC 1.14.12.17), encoded by Sporosarcina_sp._MAG_02__testmultiplegenomes.RAST.CDS.2578.
Subsystem: Nitrogen metabolism

- Water + Diphosphate => proton + 2 hydrogenphosphate in the cytosol. Inorganic Diphosphatase (EC 3.6.1.1), encoded by Sporosarcina_sp._MAG_02__testmultiplegenomes.RAST.CDS.2576.
Subsystem: Oxidative phosphorylation

- ATP + Lipoate <=> lipoyl-AMP(1-) + Diphosphate in the cytosol. RE1944 (EC 2.7.7.63, 6.3.1.20), encoded by Sporosarcina_sp._MAG_02__testmultiplegenomes.RAST.CDS.808 or Sporosarcina_sp._MAG_02__testmultiplegenomes.RAST.CDS.119.
Subsystem: Lipoate metabolism

- ATP + Water + selenomethionine => hydrogenphosphate + Diphosphate + Se-Adenosylselenomethionine in the cytosol. Selenomethionine Adenosyltransferase (EC 2.5.1.6), encoded by Sporosarcina_sp._MAG_02__testmultiplegenomes.RAST.CDS.344 or Sporosarcina_sp._MAG_02__testmultiplegenomes.RAST.CDS.304.
- ATP + Water + Selenide => AMP + hydrogenphosphate + Selenophosphate in the cytosol. Selenophosphate Synthase (EC 2.7.9.3), encoded by Sporosarcina_sp._MAG_02__testmultiplegenomes.RAST.CDS.1858 or Sporosarcina_sp._MAG_02__testmultiplegenomes.RAST.CDS.3034.
Subsystem: Selenoamino acid metabolism

- Isocitrate + Nicotinamide adenine dinucleotide phosphate <=> oxalatosuccinate(3-) + proton + Nicotinamide adenine dinucleotide phosphate - reduced in the cytosol. Isocitrate:NADP+ Oxidoreductase (Decarboxylating) Ec:1.1.1.42, encoded by Sporosarcina_sp._MAG_02__testmultiplegenomes.RAST.CDS.2207.
- oxalatosuccinate(3-) + proton => 2-Oxoglutarate + Carbon dioxide in the cytosol. Oxalosuccinate:NADP+ Oxidoreductase (Decarboxylating) Ec:1.1.1.42, encoded by Sporosarcina_sp._MAG_02__testmultiplegenomes.RAST.CDS.2207.
Subsystem: Unassigned

- N-[(R)-pantothenoyl]-L-cysteinate + ATP <=> N-((R)-4-Phosphopantothenoyl)-L-cysteine + ADP + proton in the cytosol. ATP:Pantothenate 4-Phosphotransferase (EC 2.7.1.33), encoded by Sporosarcina_sp._MAG_02__testmultiplegenomes.RAST.CDS.1511.
Subsystem: CoA catabolism